Toluene degradation in Rothia mucilaginosa (strain DY-18)
Subsystem of Path2Models BMID000000141962, a genome-scale metabolic model of Rothia mucilaginosa (strain DY-18). It holds 1 reaction and 1 gene.
The model assigns no subsystems; reactions are grouped by the KEGG pathway of their KEGG reaction, so a group may be only a fragment of its pathway. Arrows are two-way because the pipeline did not curate directions.

1. R05599 (MNXR16220_i), EC 4.2.1.-
   H2O + (E)-2-benzylidenesuccinyl-CoA(5-) ⇌ 2-carboxymethyl-3-hydroxyphenylpropionyl-CoA  (intracellular)
   Genes: MetaCyc_GH63_869_MONOMER